One subsystem of Pflur_iSB1139 (auz107/DS_Lab), a genome-scale metabolic model of an organism or community that the file does not name: 15 reactions and 21 genes.

1. putative GTP cyclohydrolase I__putative GTP cyclohydrolase I__GTP cyclohydrolase I, EC 3.5.4.16
   GTP -> 7,8-dihydroneopterin 3'-triphosphate + formate  (cytoplasm)
   Genes: 1_PFLU1578 or 1_PFLU4345 or 1_PFLU5158

2. dihydroneopterin triphosphate phosphatase, EC 3.6.1.-
   7,8-dihydroneopterin 3'-triphosphate -> dihydroneopterin phosphate + diphosphate  (cytoplasm)
   Genes: 1_PFLU2116

3. dihydroneopterin phosphate phosphatase, EC 3.6.1.-
   dihydroneopterin phosphate -> dihydro-neo-pterin + phosphate  (cytoplasm)

4. D-erythro-7,8-dihydroneopterin tri P epimerase
   dihydro-neo-pterin <-> dihydro-monapterin  (cytoplasm)
   Genes: 1_PFLU5159

5. dihydroneopterin aldolase, EC 4.1.2.25
   dihydro-neo-pterin -> 6-hydroxymethyl-dihydropterin + glycolaldehyde  (cytoplasm)
   Genes: 1_PFLU5587

6. putative aldehyde dehydrogenase__putative aldehyde dehydrogenase__putative aldehyde dehydrogenase__putative aldehyde dehydrogenase__putative aldehyde dehydrogenase__putative aldehyde dehydrogenase__aldehyde dehydrogenase family protein__putative aldehyde dehydrogenase__putative aldehyde dehydrogenase, EC 1.2.1.21
   glycolaldehyde + NAD+ -> glycolate + NADH  (cytoplasm)
   Genes: 1_PFLU0850 or 1_PFLU1214 or 1_PFLU2349 or 1_PFLU2370 or 1_PFLU3090 or 1_PFLU3291 or 1_PFLU3299 or 1_PFLU3306 or 1_PFLU4112

7. putative 2-amino-4-hydroxy-6-hydroxymethyldihydropteridine pyrophosphokinase__2-amino-4-hydroxy-6-hydroxymethyldihydropteridine pyrophosphokinase, EC 2.7.6.3
   6-hydroxymethyl-dihydropterin + ATP -> 2-amino-4-hydroxy-6-hydroxymethyl-7,8-dihydropteridine diphosphate + AMP  (cytoplasm)
   Genes: 1_PFLU5586 or 1_PFLU5240

8. dihydropteroate synthase, EC 2.5.1.15
   2-amino-4-hydroxy-6-hydroxymethyl-7,8-dihydropteridine diphosphate + p-aminobenzoate -> 7,8-dihydropteroate + diphosphate  (cytoplasm)
   Genes: 1_PFLU5259

9. dihydrofolate:folylpolyglutamate synthetase; dihydrofolate synthetase, EC 6.3.2.12
   7,8-dihydropteroate + ATP + L-glutamate -> 7,8-dihydrofolate + ADP + phosphate  (cytoplasm)
   Genes: 1_PFLU4186

10. D-erythro-7,8-dihydroneopterin tri P epimerase, EC 5.-.-.-
   7,8-dihydroneopterin 3'-triphosphate <-> dihydromonapterin-triphosphate  (cytoplasm)
   Genes: 1_PFLU5159

11. dihydropterin triphosphate phosphatase, EC 3.6.1.-
   dihydromonapterin-triphosphate -> dihydromonapterin phosphate + diphosphate  (cytoplasm)
   Genes: 1_PFLU2116

12. dihydropterin phosphate phosphatase, EC 3.6.1.-
   dihydromonapterin phosphate -> dihydro-monapterin + phosphate  (cytoplasm)

13. putative 6-pyruvoyl tetrahydrobiopterin synthase, EC 4.2.3.12
   7,8-dihydroneopterin 3'-triphosphate -> 6-pyruvoyltetrahydropterin + Inorganic triphosphate  (cytoplasm)
   Genes: 1_PFLU2116

14. para-aminobenzoate synthase component I, EC 6.3.5.8
   chorismate + L-glutamine -> 4-amino-4-deoxychorismate + L-glutamate  (cytoplasm)
   Genes: 1_PFLU4637

15. 4-amino-4-deoxychorismate lyase, EC 4.1.3.38
   4-amino-4-deoxychorismate -> p-aminobenzoate + pyruvate  (cytoplasm)
   Genes: 1_PFLU4702

Genes: 1_PFLU4702, 1_PFLU5586, 1_PFLU5240, 1_PFLU2116, 1_PFLU5159, 1_PFLU5587, 1_PFLU0850, 1_PFLU1214, 1_PFLU2349, 1_PFLU2370, 1_PFLU3090, 1_PFLU3291, 1_PFLU3299, 1_PFLU3306, 1_PFLU4112, 1_PFLU1578, 1_PFLU4345, 1_PFLU5158, 1_PFLU4186, 1_PFLU4637, 1_PFLU5259

Subsystem: Folate Biosynthesis